One subsystem of AGORA2 Escherichia coli Jurua 18 11, a genome-scale metabolic model of Escherichia coli Jurua 18 11, version 2.01: 209 reactions and 70 genes (part 2 of 2).

105. isotetradecanoyl-1-acylglycerol-3-phosphate O-acyltransferase, EC 2.3.1.51
   1-isotetradecanoyl-sn-glycerol 3-phosphate (12-methyl-tridecanoyl, iso-C14) + fa1coa,Iso-C14:0 CoA Isotetradecanoyl-CoA -> Coenzyme A + proton + 1,2-diisotetradecanoyl-sn-glycerol 3-phosphate (12-methyl-tridecanoyl, iso-C14)  (cytosol)
   Genes: ECJURUA1811_RS16610 or WP_000965712.1
   MetaNetX MNXR28673

106. isotetradecanoyl-phosphatidate cytidylyltransferase, EC 2.7.7.41
   CTP + proton + 1,2-diisotetradecanoyl-sn-glycerol 3-phosphate (12-methyl-tridecanoyl, iso-C14) -> CDP-1,2-diisotetradecanoylglycerol (12-methyl-tridecanoyl, iso-C14) + Diphosphate  (cytosol)
   Genes: ECJURUA1811_RS00545 or ECJURUA1811_RS07800 or WP_000922446.1
   MetaNetX MNXR80503

107. isotetradecanoyl-CDPdiacylglycerolsn-glycerol-3-phosphate 3-phosphatidyltransferase, EC 2.7.8.5
   CDP-1,2-diisotetradecanoylglycerol (12-methyl-tridecanoyl, iso-C14) + Glycerol 3-phosphate -> CMP + proton + Phosphatidylglycerophosphate (12-methyltridecanoyl, iso-C14)  (cytosol)
   Genes: WP_001160187.1 or ECJURUA1811_RS10670 or ECJURUA1811_RS07795
   MetaNetX MNXR28718

108. isotetradecanoyl-Phosphatidylglycerophosphate phosphohydrolase, EC 3.1.3.27
   Water + Phosphatidylglycerophosphate (12-methyltridecanoyl, iso-C14) -> Phosphatidylglycerol (12-methyltridecanoyl, iso-C14) + hydrogenphosphate  (cytosol)
   Genes: (WP_000154044.1 or ECJURUA1811_RS02570) or (ECJURUA1811_RS07290 or WP_001256538.1)
   MetaNetX MNXR28724

109. isotetradecanoyl-CDPdiacylglycerol-serine O-phosphatidyltransferase, EC 2.7.8.8
   CDP-1,2-diisotetradecanoylglycerol (12-methyl-tridecanoyl, iso-C14) + L-serine -> CMP + proton + Phosphatidylserine (12-methyl-tridecanoyl, iso-C14)  (cytosol)
   Genes: ECJURUA1811_RS14065
   MetaNetX MNXR28685

110. isotetradecanoyl-phosphatidylserine decarboxylase, EC 4.1.1.65
   proton + Phosphatidylserine (12-methyl-tridecanoyl, iso-C14) -> Carbon dioxide + Phosphatidylethanolamine (12-methyl-tridecanoyl, iso-C14)  (cytosol)
   Genes: ECJURUA1811_RS23380
   MetaNetX MNXR28691

111. isopentadecanoyl-glycerol-3-phosphate O-acyltransferase, EC 2.3.1.15
   Glycerol 3-phosphate + proton + fa3coa,Iso-C15:0 CoA Isopentadecanoyl-CoA -> 1-isopentadecanoyl-sn-glycerol 3-phosphate (13-methyl-tetradecanoyl, iso-C15) + Coenzyme A  (cytosol)
   Genes: (WP_001272796.1 or ECJURUA1811_RS22780) or (ECJURUA1811_RS16860 and ECJURUA1811_RS06405)
   MetaNetX MNXR28665

112. isopentadecanoyl-1-acylglycerol-3-phosphate O-acyltransferase, EC 2.3.1.51
   1-isopentadecanoyl-sn-glycerol 3-phosphate (13-methyl-tetradecanoyl, iso-C15) + fa3coa,Iso-C15:0 CoA Isopentadecanoyl-CoA -> Coenzyme A + proton + 1,2-diisopentadecanoyl-sn-glycerol 3-phosphate (13-methyl-tetradecanoyl, iso-C15)  (cytosol)
   Genes: ECJURUA1811_RS16610 or WP_000965712.1
   MetaNetX MNXR28674

113. isopentadecanoyl-phosphatidate cytidylyltransferase, EC 2.7.7.41
   CTP + proton + 1,2-diisopentadecanoyl-sn-glycerol 3-phosphate (13-methyl-tetradecanoyl, iso-C15) -> CDP-1,2-diisopentadecanoylglycerol (13-methyl-tetradecanoyl, iso-C15) + Diphosphate  (cytosol)
   Genes: ECJURUA1811_RS00545 or ECJURUA1811_RS07800 or WP_000922446.1
   MetaNetX MNXR80504

114. isopentadecanoyl-CDPdiacylglycerolsn-glycerol-3-phosphate 3-phosphatidyltransferase, EC 2.7.8.5
   CDP-1,2-diisopentadecanoylglycerol (13-methyl-tetradecanoyl, iso-C15) + Glycerol 3-phosphate -> CMP + proton + Phosphatidylglycerophosphate (13-methyltetradecanoyl, iso-C15)  (cytosol)
   Genes: WP_001160187.1 or ECJURUA1811_RS10670 or ECJURUA1811_RS07795
   MetaNetX MNXR28719

115. isopentadecanoyl-Phosphatidylglycerophosphate phosphohydrolase, EC 3.1.3.27
   Water + Phosphatidylglycerophosphate (13-methyltetradecanoyl, iso-C15) -> Phosphatidylglycerol (13-methyltetradecanoyl, iso-C15) + hydrogenphosphate  (cytosol)
   Genes: (WP_000154044.1 or ECJURUA1811_RS02570) or (WP_001256538.1 or ECJURUA1811_RS07290)
   MetaNetX MNXR28725

116. isopentadecanoyl-CDPdiacylglycerol-serine O-phosphatidyltransferase, EC 2.7.8.8
   CDP-1,2-diisopentadecanoylglycerol (13-methyl-tetradecanoyl, iso-C15) + L-serine -> CMP + proton + Phosphatidylserine (13-methyl-tetradecanoyl, iso-C15)  (cytosol)
   Genes: ECJURUA1811_RS14065
   MetaNetX MNXR28686

117. isopentadecanoyl-phosphatidylserine decarboxylase, EC 4.1.1.65
   proton + Phosphatidylserine (13-methyl-tetradecanoyl, iso-C15) -> Carbon dioxide + Phosphatidylethanolamine (13-methyl-tetradecanoyl, iso-C15)  (cytosol)
   Genes: ECJURUA1811_RS23380
   MetaNetX MNXR28692

118. isohexadecanoyl-glycerol-3-phosphate O-acyltransferase, EC 2.3.1.15
   Glycerol 3-phosphate + proton + fa6coa,Iso-C16:0 CoA Isohexadecanoyl-CoA -> 1-isohexadecanoyl-sn-glycerol 3-phosphate (14-methyl-pentadecanoyl, iso-C16) + Coenzyme A  (cytosol)
   Genes: (ECJURUA1811_RS22780 or WP_001272796.1) or (ECJURUA1811_RS06405 and ECJURUA1811_RS16860)
   MetaNetX MNXR28667

119. isohexadecanoyl-1-acylglycerol-3-phosphate O-acyltransferase, EC 2.3.1.51
   1-isohexadecanoyl-sn-glycerol 3-phosphate (14-methyl-pentadecanoyl, iso-C16) + fa6coa,Iso-C16:0 CoA Isohexadecanoyl-CoA -> Coenzyme A + proton + 1,2-diisohexadecanoyl-sn-glycerol 3-phosphate (14-methyl-pentadecanoyl, iso-C16)  (cytosol)
   Genes: WP_000965712.1 or ECJURUA1811_RS16610
   MetaNetX MNXR28676

120. isohexadecanoyl-phosphatidate cytidylyltransferase, EC 2.7.7.41
   CTP + proton + 1,2-diisohexadecanoyl-sn-glycerol 3-phosphate (14-methyl-pentadecanoyl, iso-C16) -> CDP-1,2-diisohexadecanoylglycerol (14-methyl-pentadecanoyl, iso-C16) + Diphosphate  (cytosol)
   Genes: WP_000922446.1 or ECJURUA1811_RS07800 or ECJURUA1811_RS00545
   MetaNetX MNXR80506

121. isohexadecanoyl-CDPdiacylglycerolsn-glycerol-3-phosphate 3-phosphatidyltransferase, EC 2.7.8.5
   CDP-1,2-diisohexadecanoylglycerol (14-methyl-pentadecanoyl, iso-C16) + Glycerol 3-phosphate -> CMP + proton + Phosphatidylglycerophosphate (14-methylpentadecanoyl, iso-C16)  (cytosol)
   Genes: ECJURUA1811_RS07795 or ECJURUA1811_RS10670 or WP_001160187.1
   MetaNetX MNXR28721

122. isohexadecanoyl-Phosphatidylglycerophosphate phosphohydrolase, EC 3.1.3.27
   Water + Phosphatidylglycerophosphate (14-methylpentadecanoyl, iso-C16) -> Phosphatidylglycerol (14-methylpentadecanoyl, iso-C16) + hydrogenphosphate  (cytosol)
   Genes: (WP_000154044.1 or ECJURUA1811_RS02570) or (ECJURUA1811_RS07290 or WP_001256538.1)
   MetaNetX MNXR28727

123. isohexadecanoyl-CDPdiacylglycerol-serine O-phosphatidyltransferase, EC 2.7.8.8
   CDP-1,2-diisohexadecanoylglycerol (14-methyl-pentadecanoyl, iso-C16) + L-serine -> CMP + proton + Phosphatidylserine (14-methyl-pentadecanoyl, iso-C16)  (cytosol)
   Genes: ECJURUA1811_RS14065
   MetaNetX MNXR28688

124. isohexadecanoyl-phosphatidylserine decarboxylase, EC 4.1.1.65
   proton + Phosphatidylserine (14-methyl-pentadecanoyl, iso-C16) -> Carbon dioxide + Phosphatidylethanolamine (14-methyl-pentadecanoyl, iso-C16)  (cytosol)
   Genes: ECJURUA1811_RS23380
   MetaNetX MNXR28694

125. isoheptadecanoyl-glycerol-3-phosphate O-acyltransferase, EC 2.3.1.15
   Glycerol 3-phosphate + fa11coa, Iso-C17:0 CoA Isoheptadecanoyl-CoA -> 1-isoheptadecanoyl-sn-glycerol 3-phosphate (15-methyl-hexadecanoyl, iso-C17) + Coenzyme A  (cytosol)
   Genes: (WP_001272796.1 or ECJURUA1811_RS22780) or (ECJURUA1811_RS06405 and ECJURUA1811_RS16860)
   MetaNetX MNXR28662

126. isoheptadecanoyl-1-acylglycerol-3-phosphate O-acyltransferase, EC 2.3.1.51
   1-isoheptadecanoyl-sn-glycerol 3-phosphate (15-methyl-hexadecanoyl, iso-C17) + fa11coa, Iso-C17:0 CoA Isoheptadecanoyl-CoA -> Coenzyme A + 1,2-diisoheptadecanoyl-sn-glycerol 3-phosphate (15-methyl-hexadecanoyl, iso-C17)  (cytosol)
   Genes: ECJURUA1811_RS16610 or WP_000965712.1
   MetaNetX MNXR28672

127. isoheptadecanoyl-phosphatidate cytidylyltransferase, EC 2.7.7.41
   CTP + proton + 1,2-diisoheptadecanoyl-sn-glycerol 3-phosphate (15-methyl-hexadecanoyl, iso-C17) -> CDP-1,2-diisoheptadecanoylglycerol (15-methyl-hexadecanoyl, iso-C17) + Diphosphate  (cytosol)
   Genes: WP_000922446.1 or ECJURUA1811_RS00545 or ECJURUA1811_RS07800
   MetaNetX MNXR80501

128. isoheptadecanoyl-CDPdiacylglycerolsn-glycerol-3-phosphate 3-phosphatidyltransferase, EC 2.7.8.5
   CDP-1,2-diisoheptadecanoylglycerol (15-methyl-hexadecanoyl, iso-C17) + Glycerol 3-phosphate -> CMP + proton + Phosphatidylglycerophosphate (15-methyl-hexadecanoyl, iso-C17)  (cytosol)
   Genes: ECJURUA1811_RS07795 or ECJURUA1811_RS10670 or WP_001160187.1
   MetaNetX MNXR28716

129. isoheptadecanoyl-Phosphatidylglycerophosphate phosphohydrolase, EC 3.1.3.27
   Water + Phosphatidylglycerophosphate (15-methyl-hexadecanoyl, iso-C17) -> Phosphatidylglycerol (15-methyl-hexadecanoyl, iso-C17) + hydrogenphosphate  (cytosol)
   Genes: (ECJURUA1811_RS02570 or WP_000154044.1) or (ECJURUA1811_RS07290 or WP_001256538.1)
   MetaNetX MNXR28722

130. isoheptadecanoyl-CDPdiacylglycerol-serine O-phosphatidyltransferase, EC 2.7.8.8
   CDP-1,2-diisoheptadecanoylglycerol (15-methyl-hexadecanoyl, iso-C17) + L-serine -> CMP + proton + Phosphatidylserine (15-methyl-hexadecanoyl, iso-C17)  (cytosol)
   Genes: ECJURUA1811_RS14065
   MetaNetX MNXR28683

131. isoheptadecanoyl-phosphatidylserine decarboxylase, EC 4.1.1.65
   proton + Phosphatidylserine (15-methyl-hexadecanoyl, iso-C17) -> Carbon dioxide + Phosphatidylethanolamine (15-methyl-hexadecanoyl, iso-C17)  (cytosol)
   Genes: ECJURUA1811_RS23380
   MetaNetX MNXR28689

132. Glycerol-3-Phosphate Dehydrogenase (NAD), EC 1.1.1.94
   Glycerol 3-phosphate + Nicotinamide adenine dinucleotide <-> Dihydroxyacetone phosphate + proton + Nicotinamide adenine dinucleotide - reduced  (cytosol)
   Genes: ECJURUA1811_RS20190 or ECJURUA1811_RS20190
   MetaNetX MNXR2438

133. Alkaline Phosphatase, EC 3.1.3.1
   Dihydroxyacetone phosphate + Water -> glycerone + hydrogenphosphate  (cytosol)
   Genes: ECJURUA1811_RS02390 or WP_001580047.1
   MetaNetX MNXR662

134. Acyl-CoA:glycerone-phosphate O-acyltransferase
   Acyl coenzyme A + Dihydroxyacetone phosphate <-> 1-acylglycerone 3-phosphate(2-) + Coenzyme A + proton  (cytosol)
   Genes: WP_001122789.1 or ECJURUA1811_RS22565

135. glycerol-3-phosphate dehydrogenase (NADP), EC 1.1.1.94
   Glycerol 3-phosphate + Nicotinamide adenine dinucleotide phosphate -> Dihydroxyacetone phosphate + proton + Nicotinamide adenine dinucleotide phosphate - reduced  (cytosol)
   Genes: ECJURUA1811_RS20190 or ECJURUA1811_RS20190
   Rhea 11099; KEGG R00844; MetaNetX MNXR99877

136. glycerol-3-phosphate dehydrogenase (ubiquinone-8), EC 1.1.99.5
   Glycerol 3-phosphate + Ubiquinone-8 -> Dihydroxyacetone phosphate + Ubiquinol-8  (cytosol)
   Genes: WP_000448153.1
   MetaNetX MNXR69074

137. glycerol-3-phosphate dehydrogenase (menaquinone-8), EC 1.1.99.5
   Glycerol 3-phosphate + Menaquinone 8 -> Dihydroxyacetone phosphate + Menaquinol 8  (cytosol)
   Genes: ECJURUA1811_RS18610 or ((ECJURUA1811_RS12400 or WP_001363172.1) and (WP_000857257.1 or ECJURUA1811_RS12395))
   MetaNetX MNXR26706

138. glycerol-3-phosphate dehydrogenase (demethylmenaquinone-8), EC 1.1.99.5
   2-Demethylmenaquinone 8 + Glycerol 3-phosphate -> 2-Demethylmenaquinol 8 + Dihydroxyacetone phosphate  (cytosol)
   Genes: ECJURUA1811_RS18610 or ((WP_000857257.1 or ECJURUA1811_RS12395) and (WP_001363172.1 or ECJURUA1811_RS12400))
   MetaNetX MNXR69075

139. glycerol 3 phosphate dehydrogenase FAD irreversible
   Flavin adenine dinucleotide oxidized + Glycerol 3-phosphate -> Dihydroxyacetone phosphate + Flavin adenine dinucleotide reduced  (cytosol)
   Genes: (ECJURUA1811_RS12400 or WP_001363172.1) or ECJURUA1811_RS18610 or (WP_000857257.1 or ECJURUA1811_RS12395) or WP_000448153.1

140. Glycerophosphodiester glycerophosphohydrolase
   Glycerophosphodiester + Water <-> Glycerol 3-phosphate + proton + alcohol  (cytosol)
   Genes: WP_001581314.1

141. Phosphatidylserine syntase (n-C14:0), EC 2.7.8.8
   CDP-1,2-ditetradecanoylglycerol + L-serine -> CMP + proton + phosphatidylserine (ditetradecanoyl, n-C14:0)  (cytosol)
   Genes: ECJURUA1811_RS14065
   MetaNetX MNXR69813

142. Phosphatidylserine decarboxylase (n-C14:0), EC 4.1.1.65
   proton + phosphatidylserine (ditetradecanoyl, n-C14:0) -> Carbon dioxide + phosphatidylethanolamine (ditetradecanoyl, n-C14:0)  (cytosol)
   Genes: ECJURUA1811_RS23380
   MetaNetX MNXR69802

143. N-Acyl-L-amino-acid amidohydrolase
   N-Acyl-L-amino acid + Water <-> R total + proton + L-2-Amino acid  (cytosol)
   Genes: WP_001277801.1

144. 2-Lysophosphatidylcholine acylhydrolase
   2 Water + Phosphatidylcholine <-> R total 2 position + R total + sn-Glycero-3-phosphocholine + 2 proton  (cytosol)
   Genes: WP_001584430.1

145. L-2-Lysophosphatidylethanolamine aldehydohydrolase
   2-Acyl-sn-glycero-3-phosphoethanolamine + Water <-> R total + sn-Glycero-3-phosphoethanolamine  (cytosol)
   Genes: WP_001584430.1

146. Glycerophosphodiester phosphodiesterase (Glycerophosphoethanolamine), EC 3.1.4.46
   sn-Glycero-3-phosphoethanolamine + Water -> Ethanolamine + Glycerol 3-phosphate + proton  (cytosol)
   Genes: (WP_000073590.1 or ECJURUA1811_RS18710) or ECJURUA1811_RS12385 or WP_001581314.1
   MetaNetX MNXR2803

147. Glycerophosphodiester Phosphodiesterase (Glycerophosphocholine), EC 3.1.4.2, 3.1.4.46
   sn-Glycero-3-phosphocholine + Water -> Choline + Glycerol 3-phosphate + proton  (cytosol)
   Genes: (ECJURUA1811_RS18710 or WP_000073590.1) or ECJURUA1811_RS12385 or WP_001581314.1
   Rhea 16064; KEGG R01030; MetaNetX MNXR100410

148. Choline dehydrogenase (NADP)
   Choline + Nicotinamide adenine dinucleotide phosphate <-> betaine aldehyde + proton + Nicotinamide adenine dinucleotide phosphate - reduced  (cytosol)
   Genes: ECJURUA1811_RS02120 or ECJURUA1811_RS07085 or ECJURUA1811_RS08200 or WP_000737352.1 or ECJURUA1811_RS23965 or ECJURUA1811_RS20060 or WP_000855625.1

149. 6-carboxyhexanoate-CoA ligase, EC 6.2.1.14
   ATP + Coenzyme A + Pimelate -> AMP + Pimeloyl-CoA + Diphosphate  (cytosol)
   MetaNetX MNXR1141

150. diacylglycerol kinase (n-C12:0), EC 2.7.1.107
   1,2-Diacyl-sn-glycerol (didodecanoyl, n-C12:0) + ATP -> ADP + proton + 1,2-didodecanoyl-sn-glycerol 3-phosphate  (cytosol)
   Genes: WP_000002907.1 or ECJURUA1811_RS22785
   MetaNetX MNXR94179

151. diacylglycerol kinase (n-C14:0), EC 2.7.1.107
   1,2-Diacyl-sn-glycerol (ditetradecanoyl, n-C14:0) + ATP -> ADP + proton + 1,2-ditetradecanoyl-sn-glycerol 3-phosphate  (cytosol)
   Genes: ECJURUA1811_RS22785 or WP_000002907.1
   MetaNetX MNXR94180

152. diacylglycerol kinase (n-C14:1), EC 2.7.1.107
   1,2-Diacyl-sn-glycerol (ditetradec-7-enoyl, n-C14:1) + ATP -> ADP + proton + 1,2-ditetradec-7-enoyl-sn-glycerol 3-phosphate  (cytosol)
   Genes: WP_000002907.1 or ECJURUA1811_RS22785
   MetaNetX MNXR94181

153. diacylglycerol kinase (n-C16:0), EC 2.7.1.107
   1,2-Diacyl-sn-glycerol (dihexadecanoyl, n-C16:0) + ATP -> ADP + proton + 1,2-dihexadecanoyl-sn-glycerol 3-phosphate  (cytosol)
   Genes: ECJURUA1811_RS22785 or WP_000002907.1
   MetaNetX MNXR82117

154. diacylglycerol kinase (n-C16:1), EC 2.7.1.107
   1,2-Diacyl-sn-glycerol (dihexadec-9-enoyl, n-C16:1) + ATP -> ADP + proton + 1,2-dihexadec-9-enoyl-sn-glycerol 3-phosphate  (cytosol)
   Genes: ECJURUA1811_RS22785 or WP_000002907.1
   MetaNetX MNXR94182

155. diacylglycerol kinase (n-C18:0), EC 2.7.1.107
   1,2-Diacyl-sn-glycerol (dioctadecanoyl, n-C18:0) + ATP -> ADP + proton + 1,2-dioctadecanoyl-sn-glycerol 3-phosphate  (cytosol)
   Genes: ECJURUA1811_RS22785 or WP_000002907.1
   MetaNetX MNXR94183

156. diacylglycerol kinase (n-C18:1), EC 2.7.1.107
   1,2-Diacyl-sn-glycerol (dioctadec-11-enoyl, n-C18:1) + ATP -> ADP + proton + 1,2-dioctadec-11-enoyl-sn-glycerol 3-phosphate  (cytosol)
   Genes: WP_000002907.1 or ECJURUA1811_RS22785
   MetaNetX MNXR94184

157. Ethanolamine-Phosphate Cytidylyltransferase, EC 2.7.7.14
   (2-Aminoethyl)phosphonate + CTP + proton -> CMP-2-aminoethylphosphonate + Diphosphate  (cytosol)
   Genes: ECJURUA1811_RS03550

158. Glycerol 1,2-cyclic phosphate 2-glycerophosphohydrolase
   Glycerol 1,2-cyclic phosphate + Water <-> DL-Glyceryl 1-phosphate  (cytosol)
   Genes: WP_001581314.1

159. 2-Acyl-sn-glycero-3-phosphocholine acylhydrolase
   2-Acyl-Sn-Glycero-3-Phosphocholine + Water -> R total + sn-Glycero-3-phosphocholine + proton  (cytosol)
   Genes: WP_001584430.1

160. Phosphatidylcholine:Sterol O-Acyltransferase, EC 2.3.1.43
   cholesterol + Phosphatidylcholine -> lysophosphatidylcholine + cholesterol ester  (cytosol)
   Genes: WP_000118826.1 or ECJURUA1811_RS04550
   Rhea 21207; KEGG R02114

161. Lysophospholipase
   Water + lysophosphatidylcholine -> R total + sn-Glycero-3-phosphocholine + proton  (cytosol)
   Genes: WP_001584430.1
   MetaNetX MNXR101122

162. Lysolecithin 2,3-acylmutase
   2-Acyl-Sn-Glycero-3-Phosphocholine <-> lysophosphatidylcholine  (cytosol)
   Genes: ECJURUA1811_RS17480 or WP_000071134.1

163. anteisoheptadecanoyl-Diacylglycerol kinase, EC 2.7.1.107
   1,2-Dianteisoheptadecanoyl-sn-glycerol + ATP -> ADP + proton + 1,2-dianteisoheptadecanoyl-sn-glycerol 3-phosphate (14-methyl-hexadecanoyl, anteiso-C17)  (cytosol)
   Genes: WP_000002907.1 or ECJURUA1811_RS22785
   MetaNetX MNXR28711

164. anteisopentadecanoyl-Diacylglycerol kinase, EC 2.7.1.107
   1,2-Dianteisopentadecanoyl-sn-glycerol + ATP -> ADP + proton + 1,2-dianteisopentadecanoyl-sn-glycerol 3-phosphate (12-methyl-tetradecanoyl, anteiso-C15)  (cytosol)
   Genes: WP_000002907.1 or ECJURUA1811_RS22785
   MetaNetX MNXR28714

165. isoheptadecanoyl-Diacylglycerol kinase, EC 2.7.1.107
   1,2-Diisoheptadecanoyl-sn-glycerol + ATP -> ADP + proton + 1,2-diisoheptadecanoyl-sn-glycerol 3-phosphate (15-methyl-hexadecanoyl, iso-C17)  (cytosol)
   Genes: ECJURUA1811_RS22785 or WP_000002907.1
   MetaNetX MNXR28710

166. isohexadecanoyl-Diacylglycerol kinase, EC 2.7.1.107
   1,2-Diisohexadecanoyl-sn-glycerol + ATP -> ADP + proton + 1,2-diisohexadecanoyl-sn-glycerol 3-phosphate (14-methyl-pentadecanoyl, iso-C16)  (cytosol)
   Genes: WP_000002907.1 or ECJURUA1811_RS22785
   MetaNetX MNXR28715

167. isopentadecanoyl-Diacylglycerol kinase, EC 2.7.1.107
   1,2-Diisopentadecanoyl-sn-glycerol + ATP -> ADP + proton + 1,2-diisopentadecanoyl-sn-glycerol 3-phosphate (13-methyl-tetradecanoyl, iso-C15)  (cytosol)
   Genes: ECJURUA1811_RS22785 or WP_000002907.1
   MetaNetX MNXR28713

168. isotetradecanoyl-Diacylglycerol kinase, EC 2.7.1.107
   1,2-Diisotetradecanoyl-sn-glycerol + ATP -> ADP + proton + 1,2-diisotetradecanoyl-sn-glycerol 3-phosphate (12-methyl-tridecanoyl, iso-C14)  (cytosol)
   Genes: WP_000002907.1 or ECJURUA1811_RS22785
   MetaNetX MNXR28712

169. Lysophospholipase L1 (2-acylglycerophosphoethanolamine, n-C12:0), EC 3.1.1.5
   1-Acyl-sn-glycero-3-phosphoethanolamine (n-C12:0) + Water -> laurate + sn-Glycero-3-phosphoethanolamine + proton  (cytosol)
   Genes: ECJURUA1811_RS21550 or WP_000487654.1
   MetaNetX MNXR94194

170. Lysophospholipase L1 (2-acylglycerophosphoethanolamine, n-C14:0), EC 3.1.1.5
   1-Acyl-sn-glycero-3-phosphoethanolamine (n-C14:0) + Water -> sn-Glycero-3-phosphoethanolamine + proton + tetradecanoate (n-C14:0)  (cytosol)
   Genes: WP_000487654.1 or ECJURUA1811_RS21550
   MetaNetX MNXR3277

171. Lysophospholipase L1 (2-acylglycerophosphoethanolamine, n-C14:1), EC 3.1.1.5
   1-Acyl-sn-glycero-3-phosphoethanolamine (n-C14:1) + Water -> sn-Glycero-3-phosphoethanolamine + proton + tetradecenoate (n-C14:1)  (cytosol)
   Genes: WP_000487654.1 or ECJURUA1811_RS21550
   MetaNetX MNXR94195

172. Lysophospholipase L1 (2-acylglycerophosphoethanolamine, n-C16:0), EC 3.1.1.5
   1-Acyl-sn-glycero-3-phosphoethanolamine (n-C16:0) + Water -> sn-Glycero-3-phosphoethanolamine + proton + Hexadecanoate (n-C16:0)  (cytosol)
   Genes: ECJURUA1811_RS21550 or WP_000487654.1
   MetaNetX MNXR3279

173. Lysophospholipase L1 (2-acylglycerophosphoethanolamine, n-C16:1), EC 3.1.1.5
   1-Acyl-sn-glycero-3-phosphoethanolamine (n-C16:1) + Water -> sn-Glycero-3-phosphoethanolamine + proton + Hexadecenoate (n-C16:1)  (cytosol)
   Genes: ECJURUA1811_RS21550 or WP_000487654.1
   MetaNetX MNXR94196

174. Lysophospholipase L1 (2-acylglycerophosphoethanolamine, n-C18:0), EC 3.1.1.5
   1-Acyl-sn-glycero-3-phosphoethanolamine (n-C18:0) + Water -> sn-Glycero-3-phosphoethanolamine + proton + octadecanoate (n-C18:0)  (cytosol)
   Genes: ECJURUA1811_RS21550 or WP_000487654.1
   MetaNetX MNXR80382

175. Lysophospholipase L1 (2-acylglycerophosphoethanolamine, n-C18:1), EC 3.1.1.5
   1-Acyl-sn-glycero-3-phosphoethanolamine (n-C18:1) + Water -> sn-Glycero-3-phosphoethanolamine + proton + octadecenoate (n-C18:1)  (cytosol)
   Genes: ECJURUA1811_RS21550 or WP_000487654.1
   MetaNetX MNXR80383

176. Lysophospholipase L1 (2-acylglycerophosphoglycerol, n-C12:0), EC 3.1.1.5
   1-Acyl-sn-glycero-3-phosphoglycerol (n-C12:0) + Water -> laurate + Glycerophosphoglycerol + proton  (cytosol)
   Genes: WP_000487654.1 or ECJURUA1811_RS21550
   MetaNetX MNXR94197

177. Glycerophosphodiester phosphodiesterase (Glycerophosphoglycerol), EC 3.1.4.46
   Glycerophosphoglycerol + Water -> Glycerol 3-phosphate + Glycerol + proton  (cytosol)
   Genes: (ECJURUA1811_RS18710 or WP_000073590.1) or ECJURUA1811_RS12385
   MetaNetX MNXR69183

178. Lysophospholipase L1 (2-acylglycerophosphoglycerol, n-C14:0), EC 3.1.1.5
   1-Acyl-sn-glycero-3-phosphoglycerol (n-C14:0) + Water -> Glycerophosphoglycerol + proton + tetradecanoate (n-C14:0)  (cytosol)
   Genes: WP_000487654.1 or ECJURUA1811_RS21550
   MetaNetX MNXR94198

179. Lysophospholipase L1 (2-acylglycerophosphoglycerol, n-C14:1), EC 3.1.1.5
   1-Acyl-sn-glycero-3-phosphoglycerol (n-C14:1) + Water -> Glycerophosphoglycerol + proton + tetradecenoate (n-C14:1)  (cytosol)
   Genes: WP_000487654.1 or ECJURUA1811_RS21550
   MetaNetX MNXR94199

180. Lysophospholipase L1 (2-acylglycerophosphoglycerol, n-C16:0), EC 3.1.1.5
   1-Acyl-sn-glycero-3-phosphoglycerol (n-C16:0) + Water -> Glycerophosphoglycerol + proton + Hexadecanoate (n-C16:0)  (cytosol)
   Genes: WP_000487654.1 or ECJURUA1811_RS21550
   MetaNetX MNXR94200

181. Lysophospholipase L1 (2-acylglycerophosphoglycerol, n-C16:1), EC 3.1.1.5
   1-Acyl-sn-glycero-3-phosphoglycerol (n-C16:1) + Water -> Glycerophosphoglycerol + proton + Hexadecenoate (n-C16:1)  (cytosol)
   Genes: WP_000487654.1 or ECJURUA1811_RS21550
   MetaNetX MNXR94201

182. Lysophospholipase L1 (2-acylglycerophosphoglycerol, n-C18:0), EC 3.1.1.5
   1-Acyl-sn-glycero-3-phosphoglycerol (n-C18:0) + Water -> Glycerophosphoglycerol + proton + octadecanoate (n-C18:0)  (cytosol)
   Genes: WP_000487654.1 or ECJURUA1811_RS21550
   MetaNetX MNXR94202

183. Lysophospholipase L1 (2-acylglycerophosphoglycerol, n-C18:1), EC 3.1.1.5
   1-Acyl-sn-glycero-3-phosphoglycerol (n-C18:1) + Water -> Glycerophosphoglycerol + proton + octadecenoate (n-C18:1)  (cytosol)
   Genes: WP_000487654.1 or ECJURUA1811_RS21550
   MetaNetX MNXR69346

184. Lysophospholipase L2 (2-acylglycerophosphotidate, n-C12:0), EC 3.1.1.5
   2-dodecanoyl-sn-glycerol 3-phosphate + Water -> laurate + Glycerol 3-phosphate + 2 proton  (cytosol)
   Genes: ECJURUA1811_RS21550 or WP_000487654.1
   MetaNetX MNXR69347

185. Lysophospholipase L2 (2-acylglycerophosphotidate, n-C14:0), EC 3.1.1.5
   2-tetradecanoyl-sn-glycerol 3-phosphate + Water -> Glycerol 3-phosphate + 2 proton + tetradecanoate (n-C14:0)  (cytosol)
   Genes: ECJURUA1811_RS21550 or WP_000487654.1
   MetaNetX MNXR69348

186. Lysophospholipase L2 (2-acylglycerophosphotidate, n-C14:1), EC 3.1.1.5
   2-tetradec-7-enoyl-sn-glycerol 3-phosphate + Water -> Glycerol 3-phosphate + 2 proton + tetradecenoate (n-C14:1)  (cytosol)
   Genes: WP_000487654.1 or ECJURUA1811_RS21550
   MetaNetX MNXR69349

187. Lysophospholipase L2 (2-acylglycerophosphotidate, n-C16:0), EC 3.1.1.5
   2-hexadecanoyl-sn-glycerol 3-phosphate + Water -> Glycerol 3-phosphate + 2 proton + Hexadecanoate (n-C16:0)  (cytosol)
   Genes: ECJURUA1811_RS21550 or WP_000487654.1
   MetaNetX MNXR83224

188. Lysophospholipase L2 (2-acylglycerophosphotidate, n-C16:1), EC 3.1.1.5
   2-hexadec-9-enoyl-sn-glycerol 3-phosphate + Water -> Glycerol 3-phosphate + 2 proton + Hexadecenoate (n-C16:1)  (cytosol)
   Genes: ECJURUA1811_RS21550 or WP_000487654.1
   MetaNetX MNXR80385

189. Lysophospholipase L2 (2-acylglycerophosphotidate, n-C18:0), EC 3.1.1.5
   2-octadecanoyl-sn-glycerol 3-phosphate + Water -> Glycerol 3-phosphate + 2 proton + octadecanoate (n-C18:0)  (cytosol)
   Genes: WP_000487654.1 or ECJURUA1811_RS21550
   MetaNetX MNXR83225

190. Lysophospholipase L2 (2-acylglycerophosphotidate, n-C18:1), EC 3.1.1.5
   2-octadec-11-enoyl-sn-glycerol 3-phosphate + Water -> Glycerol 3-phosphate + 2 proton + octadecenoate (n-C18:1)  (cytosol)
   Genes: WP_000487654.1 or ECJURUA1811_RS21550
   MetaNetX MNXR69352

191. Lysophospholipase L2 (2-acylglycerophosphoethanolamine, n-C12:0), EC 3.1.1.5
   2-Acyl-sn-glycero-3-phosphoethanolamine (n-C12:0) + Water -> laurate + sn-Glycero-3-phosphoethanolamine + proton  (cytosol)
   Genes: WP_000487654.1 or ECJURUA1811_RS21550
   MetaNetX MNXR94217

192. Lysophospholipase L2 (2-acylglycerophosphoethanolamine, n-C14:0), EC 3.1.1.5
   2-Acyl-sn-glycero-3-phosphoethanolamine (n-C14:0) + Water -> sn-Glycero-3-phosphoethanolamine + proton + tetradecanoate (n-C14:0)  (cytosol)
   Genes: ECJURUA1811_RS21550 or WP_000487654.1
   MetaNetX MNXR3312

193. Lysophospholipase L2 (2-acylglycerophosphoethanolamine, n-C14:1), EC 3.1.1.5
   2-Acyl-sn-glycero-3-phosphoethanolamine (n-C14:1) + Water -> sn-Glycero-3-phosphoethanolamine + proton + tetradecenoate (n-C14:1)  (cytosol)
   Genes: WP_000487654.1 or ECJURUA1811_RS21550
   MetaNetX MNXR94218

194. Lysophospholipase L2 (2-acylglycerophosphoethanolamine, n-C16:0), EC 3.1.1.5
   2-Acyl-sn-glycero-3-phosphoethanolamine (n-C16:0) + Water -> sn-Glycero-3-phosphoethanolamine + proton + Hexadecanoate (n-C16:0)  (cytosol)
   Genes: WP_000487654.1 or ECJURUA1811_RS21550
   MetaNetX MNXR69370

195. Lysophospholipase L2 (2-acylglycerophosphoethanolamine, n-C16:1), EC 3.1.1.5
   2-Acyl-sn-glycero-3-phosphoethanolamine (n-C16:1) + Water -> sn-Glycero-3-phosphoethanolamine + proton + Hexadecenoate (n-C16:1)  (cytosol)
   Genes: ECJURUA1811_RS21550 or WP_000487654.1
   MetaNetX MNXR94219

196. Lysophospholipase L2 (2-acylglycerophosphoethanolamine, n-C18:0), EC 3.1.1.5
   2-Acyl-sn-glycero-3-phosphoethanolamine (n-C18:0) + Water -> sn-Glycero-3-phosphoethanolamine + proton + octadecanoate (n-C18:0)  (cytosol)
   Genes: ECJURUA1811_RS21550 or WP_000487654.1
   MetaNetX MNXR69371

197. Lysophospholipase L2 (2-acylglycerophosphoethanolamine, n-C18:1), EC 3.1.1.5
   2-Acyl-sn-glycero-3-phosphoethanolamine (n-C18:1) + Water -> sn-Glycero-3-phosphoethanolamine + proton + octadecenoate (n-C18:1)  (cytosol)
   Genes: ECJURUA1811_RS21550 or WP_000487654.1
   MetaNetX MNXR94220

198. Lysophospholipase L2 (2-acylglycerophosphoglycerol, n-C12:0), EC 3.1.1.5
   2-Acyl-sn-glycero-3-phosphoglycerol (n-C12:0) + Water -> laurate + Glycerophosphoglycerol + proton  (cytosol)
   Genes: WP_000487654.1 or ECJURUA1811_RS21550
   MetaNetX MNXR94221

199. Lysophospholipase L2 (2-acylglycerophosphoglycerol, n-C14:0), EC 3.1.1.5
   2-Acyl-sn-glycero-3-phosphoglycerol (n-C14:0) + Water -> Glycerophosphoglycerol + proton + tetradecanoate (n-C14:0)  (cytosol)
   Genes: WP_000487654.1 or ECJURUA1811_RS21550
   MetaNetX MNXR94222

200. Lysophospholipase L2 (2-acylglycerophosphoglycerol, n-C14:1), EC 3.1.1.5
   2-Acyl-sn-glycero-3-phosphoglycerol (n-C14:1) + Water -> Glycerophosphoglycerol + proton + tetradecenoate (n-C14:1)  (cytosol)
   Genes: ECJURUA1811_RS21550 or WP_000487654.1
   MetaNetX MNXR94223

201. Lysophospholipase L2 (2-acylglycerophosphoglycerol, n-C16:0), EC 3.1.1.5
   2-Acyl-sn-glycero-3-phosphoglycerol (n-C16:0) + Water -> Glycerophosphoglycerol + proton + Hexadecanoate (n-C16:0)  (cytosol)
   Genes: ECJURUA1811_RS21550 or WP_000487654.1
   MetaNetX MNXR94224

202. Lysophospholipase L2 (2-acylglycerophosphoglycerol, n-C16:1), EC 3.1.1.5
   2-Acyl-sn-glycero-3-phosphoglycerol (n-C16:1) + Water -> Glycerophosphoglycerol + proton + Hexadecenoate (n-C16:1)  (cytosol)
   Genes: WP_000487654.1 or ECJURUA1811_RS21550
   MetaNetX MNXR94225

203. Lysophospholipase L2 (2-acylglycerophosphoglycerol, n-C18:0), EC 3.1.1.5
   2-Acyl-sn-glycero-3-phosphoglycerol (n-C18:0) + Water -> Glycerophosphoglycerol + proton + octadecanoate (n-C18:0)  (cytosol)
   Genes: ECJURUA1811_RS21550 or WP_000487654.1
   MetaNetX MNXR94226

204. Lysophospholipase L2 (2-acylglycerophosphoglycerol, n-C18:1), EC 3.1.1.5
   2-Acyl-sn-glycero-3-phosphoglycerol (n-C18:1) + Water -> Glycerophosphoglycerol + proton + octadecenoate (n-C18:1)  (cytosol)
   Genes: WP_000487654.1 or ECJURUA1811_RS21550
   MetaNetX MNXR94227

205. Serine-phosphoethanolamine ethanolaminephosphohydrolase
   Water + Serine phosphoethanolamine <-> O-phosphonatoethanaminium(1-) + proton + L-serine  (cytosol)
   Genes: ECJURUA1811_RS16715

206. Phosphoethanolamine Cytidyltransferase, EC 2.7.7.14
   CTP + O-phosphonatoethanaminium(1-) + proton -> CDP-ethanolamine(1-) + Diphosphate  (cytosol)
   Genes: ECJURUA1811_RS03550
   Rhea 24595; KEGG R02038; MetaNetX MNXR102498

207. Alkyl Acylglycerol Phosphoethanolamine Transferase
   1-alkyl 2-acylglycerol + CDP-ethanolamine(1-) + proton -> 1-alkyl 2-acylglycerol 3-phosphoethanolamine + CMP + Water  (cytosol)
   Genes: WP_000964131.1 or ECJURUA1811_RS25045

208. S-Adenosyl-L-Methionine:Ethanolamine-Phosphate N-Methyltransferase, EC 2.1.1.103
   S-Adenosyl-L-methionine + O-phosphonatoethanaminium(1-) <-> N-methylethanolaminium phosphate(1-) + S-Adenosyl-L-homocysteine + proton  (cytosol)
   Genes: WP_000139061.1
   KEGG R02037; MetaNetX MNXR105345

209. CTP:N-methylethanolamine-phosphate cytidylyltransferase
   N-methylethanolaminium phosphate(1-) + CTP + proton <-> CDP-N-methylethanolamine + Diphosphate  (cytosol)
   Genes: ECJURUA1811_RS14755 or WP_000246138.1

Subsystem: Glycerophospholipid metabolism